Lactobacillus kunkeei strain MP2 (Tjmoutinho/Lactobacillus): Pyruvate metabolism
Organism: Apilactobacillus kunkeei
7 reactions and 7 genes.
The model file names no subsystems; reactions are grouped by the subsystem or pathway that their identifiers have in BiGG, VMH, KEGG or MetaCyc, so a group may be only a fragment of its pathway.

1. (R)-Lactate:ferricytochrome-c 2-oxidoreductase, EC 1.1.2.4
   2 Cytochrome c3+ + D-Lactate <=> Pyruvate + 2 H+ + 2 Cytochrome c2+  (cytosol)
   Genes: 148814_._5_._peg_._71 or 148814_._5_._peg_._768

2. (R)-Lactate:NAD+ oxidoreductase, EC 1.1.1.28
   NAD + D-Lactate <=> NADH + Pyruvate + H+  (cytosol)
   Genes: (148814_._5_._peg_._71 or 148814_._5_._peg_._768) or (148814_._5_._peg_._71 or 148814_._5_._peg_._768)

3. (S)-Lactate:ferricytochrome-c 2-oxidoreductase, EC 1.1.2.3
   2 Cytochrome c3+ + L-Lactate <=> Pyruvate + 2 H+ + 2 Cytochrome c2+  (cytosol)
   Genes: 148814_._5_._peg_._1241 or 148814_._5_._peg_._499

4. phosphate:oxaloacetate carboxy-lyase (adding phosphate;phosphoenolpyruvate-forming), EC 4.1.1.31
   Phosphate + Oxaloacetate + H+ <=> H2O + CO2 + Phosphoenolpyruvate  (cytosol)
   Genes: 148814_._5_._peg_._1345

5. oxaloacetate carboxy-lyase (pyruvate-forming), EC 1.1.1.38, 1.1.1.40, 4.1.1.112
   Oxaloacetate + H+ => CO2 + Pyruvate  (cytosol)
   Genes: 148814_._5_._peg_._423

6. (S)-malate:NAD+ oxidoreductase (decarboxylating), EC 1.1.1.38, 1.1.1.39
   NAD + L-Malate => NADH + CO2 + Pyruvate  (cytosol)
   Genes: 148814_._5_._peg_._1117

7. 2-Oxopropanal:NADP+ oxidoreductase, EC 1.2.1.49
   H2O + NADP + 2-Oxopropanal => NADPH + Pyruvate + 2 H+  (cytosol)